AGORA2 Staphylococcus warneri SG1: Methionine and cysteine metabolism
Organism: Staphylococcus warneri SG1
22 reactions and 25 genes.

1. Methyltransferase (5MTHCYST), EC 2.1.1.-
   5 Methyltetrahydropteroyltri L glutamate + S-Adenosyl-L-homocysteine + proton <-> S-Adenosyl-L-methionine + Tetrahydropteroyltri L glutamate  (cytosol)
   Genes: g.31042.CDS.2223

2. S-adenosylhomocysteine nucleosidase reversible (AHCYSNS_r), EC 3.2.2.9
   S-Adenosyl-L-homocysteine + Water <-> Adenine + S-Ribosyl-L-homocysteine  (cytosol)
   Genes: g.31042.CDS.1278 and g.31042.CDS.1278

3. S-ribosylhomocysteine cleavage enzyme (RHCCE), EC 4.4.1.21
   S-Ribosyl-L-homocysteine -> 4,5-dihydroxy-2,3-pentanedione + L-homocysteine  (cytosol)
   Genes: g.31042.CDS.51

4. Cystathionine Beta-Synthase (CYSTS), EC 4.2.1.22
   L-homocysteine + L-serine -> L-cystathionine + Water  (cytosol)
   Genes: 1194526.3.2152_5.peg or 1194526.3.2213_8.peg

5. Cystathionine G-Lyase (CYSTGL), EC 4.4.1.1
   L-cystathionine + Water -> 2-Oxobutanoate + L-cysteine + Ammonium  (cytosol)
   Genes: g.31042.CDS.1991

6. Cysteine Desulfhydrase (CYSDS), EC 4.4.1.1
   L-cysteine + Water -> Hydrogen sulfide + Ammonium + Pyruvate  (cytosol)
   Genes: g.31042.CDS.1991 or g.31042.CDS.1944

7. cysteine synthase (CYSS), EC 2.5.1.47
   O-Acetyl-L-serine + Hydrogen sulfide -> Acetate + L-cysteine + proton  (cytosol)
   Genes: 1194526.3.2152_5.peg or 1194526.3.2213_8.peg

8. cysteine synthase (Thiosulfate) (CYSS3r), EC 2.5.1.47
   O-Acetyl-L-serine + Reduced thioredoxin + thiosulfate(2-) <-> Acetate + L-cysteine + proton + Sulfite + Oxidized thioredoxin  (cytosol)
   Genes: 1194526.3.peg.2152

9. O-Acetyl-L-homoserine succinate-lyase (adding cysteine) (METB1), EC 2.5.1.48
   O-Acetyl-L-homoserine + L-cysteine -> Acetate + L-cystathionine + proton  (cytosol)
   Genes: 1194526.3.2278.peg

10. cystathionine b-lyase (CYSTL), EC 4.4.1.8
   L-cystathionine + Water -> L-homocysteine + Ammonium + Pyruvate  (cytosol)
   Genes: 1194526.3.2279_18.peg

11. 5 methyltetrahydropteroyltriglutamate homocysteine S methyltransferase (MTHPTGHM), EC 2.1.1.14
   5 Methyltetrahydropteroyltri L glutamate + L-homocysteine -> L-methionine + Tetrahydropteroyltri L glutamate  (cytosol)
   Genes: 1194526.3.2281_18.peg

12. Methionine Adenosyltransferase (METAT), EC 2.5.1.6
   ATP + Water + L-methionine -> S-Adenosyl-L-methionine + hydrogenphosphate + Diphosphate  (cytosol)
   Genes: g.31042.CDS.1087

13. L-methionine-S-oxide reductase, reversible (METSOXR1r), EC 1.8.4.13, 1.8.4.14
   L-Methionine Sulfoxide + Reduced thioredoxin <-> Water + L-methionine + Oxidized thioredoxin  (cytosol)
   Genes: g.31042.CDS.1652 or g.31042.CDS.165 or g.31042.CDS.1641

14. O-succinylhomoserine lyase reversible (SHSL1r), EC 4.2.99.9
   L-cysteine + O-Succinyl-L-homoserine <-> L-cystathionine + proton + Succinate  (cytosol)
   Genes: 1194526.3.peg.2278

15. O-succinylhomoserine lyase (H2S), irreversible (SHSL2), EC 4.2.99.9
   Hydrogen sulfide + O-Succinyl-L-homoserine -> proton + L-homocysteine + Succinate  (cytosol)
   Genes: 1194526.3.peg.2278

16. homoserine O-trans-acetylase (HSERTA), EC 2.3.1.31
   Acetyl-CoA + L-homoserine <-> O-Acetyl-L-homoserine + Coenzyme A  (cytosol)
   Genes: 1194526.3.12.peg

17. 3-Mercaptolactate:NAD+ Oxidoreductase (MCLOR), EC 1.1.1.27
   3-Mercaptolactate + Nicotinamide adenine dinucleotide <-> proton + 3-mercaptopyruvate + Nicotinamide adenine dinucleotide - reduced  (cytosol)
   Genes: g.31042.CDS.827

18. 3-Mercaptopyruvate Sulfurtransferase (MCPST), EC 2.8.1.2
   hydrogen cyanide + 3-mercaptopyruvate -> proton + Pyruvate + thiocyanate  (cytosol)
   Genes: g.31042.CDS.1083

19. RE3009C
   Phosphoadenosine phosphosulfate + Reduced thioredoxin -> 2 proton + adenosine 3,5-bismonophosphate(4-) + Sulfite + Oxidized thioredoxin  (cytosol)
   Genes: g.31042.CDS.337 and g.31042.CDS.337

20. Serine acetyltransferase (EC 2.3.1.30) (SERATi)
   Acetyl-CoA + L-serine -> O-Acetyl-L-serine + Coenzyme A  (cytosol)
   Genes: 1194526.3.1326_3.peg or 1194526.3.2136_1.peg

21. O-succinylhomoserine lyase (elimination) (SHSL4)
   Water + O-Succinyl-L-homoserine -> 2-Oxobutanoate + proton + Ammonium + Succinate  (cytosol)
   Genes: g.31042.CDS.2111

22. L-Serine Ammonia-Lyase Ec:4.3.1.17 (r0060)
   L-serine -> Ammonium + Pyruvate  (cytosol)
   Genes: g.31042.CDS.114 and g.31042.CDS.642

Genes: g.31042.CDS.2223, g.31042.CDS.1278, g.31042.CDS.1991, g.31042.CDS.1944, 1194526.3.2152_5.peg, 1194526.3.2213_8.peg, 1194526.3.peg.2152, 1194526.3.2279_18.peg, 1194526.3.12.peg, g.31042.CDS.827, g.31042.CDS.1083, g.31042.CDS.1087, 1194526.3.2278.peg, g.31042.CDS.1652, g.31042.CDS.165, g.31042.CDS.1641, 1194526.3.2281_18.peg, g.31042.CDS.337, g.31042.CDS.51, 1194526.3.1326_3.peg, 1194526.3.2136_1.peg, 1194526.3.peg.2278, g.31042.CDS.2111, g.31042.CDS.114, g.31042.CDS.642